Reactions with no subsystem in Saccharomyces cerevisiae S288C (part 50 of 154)
Subsystem of pcYeast (hongzhonglu/Unified_Yeast_GEMs_Database), a genome-scale metabolic model of Saccharomyces cerevisiae S288C. It holds 16594 reactions and 677 genes.

7940. tRNA_Val_CAC_GUG_Y_55
   tRNA Val CAC GUG transcript Y 13 Y 27 Y 28 m7G 46 D 47 m5C 49 => tRNA Val CAC GUG transcript Y 13 Y 27 Y 28 m7G 46 D 47 m5C 49 Y 55  (nucleus)

7941. tRNA_Val_CAC_GUG_m1A_58
   2 S-adenosyl-L-methionine + tRNA Val CAC GUG transcript Y 13 Y 27 Y 28 m7G 46 D 47 m5C 49 Y 55 => 2 H+ + 2 S-adenosyl-L-homocysteine + tRNA Val CAC GUG transcript Y 13 Y 27 Y 28 m7G 46 D 47 m5C 49 Y 55 m1A 58  (nucleus)

7942. tRNA_Val_TAC_GUA transcription (tRNA_Val_TAC_GUA_transcription)
   16 ATP + 20 CTP + 17 UTP + 21 GTP => 74 diphosphate + tRNA Val TAC GUA transcript  (nucleus)

7943. tRNA_Val_TAC_GUA_D_16
   H+ + NADPH + tRNA Val TAC GUA transcript => NADP(+) + tRNA Val TAC GUA transcript D 16  (nucleus)

7944. tRNA_Val_TAC_GUA_D_20
   H+ + NADPH + tRNA Val TAC GUA transcript D 16 => NADP(+) + tRNA Val TAC GUA transcript D 16 D 20  (nucleus)

7945. tRNA_Val_TAC_GUA_m22G_26
   2 S-adenosyl-L-methionine + tRNA Val TAC GUA transcript D 16 D 20 => 2 H+ + 2 S-adenosyl-L-homocysteine + tRNA Val TAC GUA transcript D 16 D 20 m22G 26  (nucleus)

7946. tRNA_Val_TAC_GUA_Y_27
   tRNA Val TAC GUA transcript D 16 D 20 m22G 26 => tRNA Val TAC GUA transcript D 16 D 20 m22G 26 Y 27  (nucleus)

7947. tRNA_Val_TAC_GUA_D_47
   H+ + NADPH + tRNA Val TAC GUA transcript D 16 D 20 m22G 26 Y 27 => NADP(+) + tRNA Val TAC GUA transcript D 16 D 20 m22G 26 Y 27 D 47  (nucleus)

7948. tRNA_Val_TAC_GUA_m5C_49
   S-adenosyl-L-methionine + tRNA Val TAC GUA transcript D 16 D 20 m22G 26 Y 27 D 47 => H+ + S-adenosyl-L-homocysteine + tRNA Val TAC GUA transcript D 16 D 20 m22G 26 Y 27 D 47 m5C 49  (nucleus)

7949. tRNA_Val_TAC_GUA_Y_55
   tRNA Val TAC GUA transcript D 16 D 20 m22G 26 Y 27 D 47 m5C 49 => tRNA Val TAC GUA transcript D 16 D 20 m22G 26 Y 27 D 47 m5C 49 Y 55  (nucleus)

7950. tRNA_Val_TAC_GUA_m1A_58
   2 S-adenosyl-L-methionine + tRNA Val TAC GUA transcript D 16 D 20 m22G 26 Y 27 D 47 m5C 49 Y 55 => 2 H+ + 2 S-adenosyl-L-homocysteine + tRNA Val TAC GUA transcript D 16 D 20 m22G 26 Y 27 D 47 m5C 49 Y 55 m1A 58  (nucleus)

7951. tRNA_Ala_UGC_GCU transcription in mitochondrion (tRNA_Ala_UGC_GCU_transcription_mitochondrion)
   23 ATP + 16 GTP + 11 CTP + 26 UTP => 76 diphosphate + tRNA Ala UGC GCU transcript  (mitochondrion)

7952. tRNA_Ala_UGC_GCU_m5U_54_mitochondrion
   S-adenosyl-L-methionine + tRNA Ala UGC GCU transcript => H+ + S-adenosyl-L-homocysteine + tRNA Ala UGC GCU transcript m5U 54  (mitochondrion)

7953. tRNA_Ala_UGC_GCU_Y_55_mitochondrion
   tRNA Ala UGC GCU transcript m5U 54 => tRNA Ala UGC GCU transcript m5U 54 Y 55  (mitochondrion)

7954. tRNA_Ala_UGC_GCU adding CCA to the tRNA into mitochondrion (tRNA_Ala_UGC_GCU_adding_CCA_mitochondrion)
   ATP + 2 CTP + tRNA Ala UGC GCU transcript m5U 54 Y 55 => 3 diphosphate + tRNA Ala UGC GCU transcript m5U 54 Y 55 CCA  (mitochondrion)

7955. tRNA_Ala_UGC_GCU_GCC transcription in mitochondrion (tRNA_Ala_UGC_GCU_GCC_transcription_mitochondrion)
   23 ATP + 16 GTP + 11 CTP + 26 UTP => 76 diphosphate + tRNA Ala UGC GCU GCC transcript  (mitochondrion)

7956. tRNA_Ala_UGC_GCC_m5U_54_mitochondrion
   S-adenosyl-L-methionine + tRNA Ala UGC GCC transcript => H+ + S-adenosyl-L-homocysteine + tRNA Ala UGC GCC transcript m5U 54  (mitochondrion)

7957. tRNA_Ala_UGC_GCC_Y_55_mitochondrion
   tRNA Ala UGC GCC transcript m5U 54 => tRNA Ala UGC GCC transcript m5U 54 Y 55  (mitochondrion)

7958. tRNA_Ala_UGC_GCU_GCC adding CCA to the tRNA into mitochondrion (tRNA_Ala_UGC_GCU_GCC_adding_CCA_mitochondrion)
   ATP + 2 CTP + tRNA Ala UGC GCC transcript m5U 54 Y 55 => 3 diphosphate + tRNA Ala UGC GCC transcript m5U 54 Y 55 CCA  (mitochondrion)

7959. tRNA_Ala_UGC_GCU_GCC_GCA transcription in mitochondrion (tRNA_Ala_UGC_GCU_GCC_GCA_transcription_mitochondrion)
   23 ATP + 16 GTP + 11 CTP + 26 UTP => 76 diphosphate + tRNA Ala UGC GCU GCC GCA transcript  (mitochondrion)

7960. tRNA_Ala_UGC_GCA_m5U_54_mitochondrion
   S-adenosyl-L-methionine + tRNA Ala UGC GCA transcript => H+ + S-adenosyl-L-homocysteine + tRNA Ala UGC GCA transcript m5U 54  (mitochondrion)

7961. tRNA_Ala_UGC_GCA_Y_55_mitochondrion
   tRNA Ala UGC GCA transcript m5U 54 => tRNA Ala UGC GCA transcript m5U 54 Y 55  (mitochondrion)

7962. tRNA_Ala_UGC_GCU_GCC_GCA adding CCA to the tRNA into mitochondrion (tRNA_Ala_UGC_GCU_GCC_GCA_adding_CCA_mitochondrion)
   ATP + 2 CTP + tRNA Ala UGC GCA transcript m5U 54 Y 55 => 3 diphosphate + tRNA Ala UGC GCA transcript m5U 54 Y 55 CCA  (mitochondrion)

7963. tRNA_Ala_UGC_GCU_GCC_GCA_GCG transcription in mitochondrion (tRNA_Ala_UGC_GCU_GCC_GCA_GCG_transcription_mitochondrion)
   23 ATP + 16 GTP + 11 CTP + 26 UTP => 76 diphosphate + tRNA Ala UGC GCU GCC GCA GCG transcript  (mitochondrion)

7964. tRNA_Ala_UGC_GCG_m5U_54_mitochondrion
   S-adenosyl-L-methionine + tRNA Ala UGC GCG transcript => H+ + S-adenosyl-L-homocysteine + tRNA Ala UGC GCG transcript m5U 54  (mitochondrion)

7965. tRNA_Ala_UGC_GCG_Y_55_mitochondrion
   tRNA Ala UGC GCG transcript m5U 54 => tRNA Ala UGC GCG transcript m5U 54 Y 55  (mitochondrion)

7966. tRNA_Ala_UGC_GCU_GCC_GCA_GCG adding CCA to the tRNA into mitochondrion (tRNA_Ala_UGC_GCU_GCC_GCA_GCG_adding_CCA_mitochondrion)
   ATP + 2 CTP + tRNA Ala UGC GCG transcript m5U 54 Y 55 => 3 diphosphate + tRNA Ala UGC GCG transcript m5U 54 Y 55 CCA  (mitochondrion)

7967. tRNA_Cys_GCA_UGU transcription in mitochondrion (tRNA_Cys_GCA_UGU_transcription_mitochondrion)
   23 ATP + 12 GTP + 10 CTP + 31 UTP => 76 diphosphate + tRNA Cys GCA UGU transcript  (mitochondrion)

7968. tRNA_Cys_GCA_UGU_D_20_mitochondrion
   H+ + NADPH + tRNA Cys GCA UGU transcript => NADP(+) + tRNA Cys GCA UGU transcript D 20  (mitochondrion)

7969. tRNA_Cys_GCA_UGU_i6A_37_mitochondrion
   tRNA Cys GCA UGU transcript D 20 + prenyl diphosphate => diphosphate + tRNA Cys GCA UGU transcript D 20 i6A 37  (mitochondrion)

7970. tRNA_Cys_GCA_UGU_Y_38_mitochondrion
   tRNA Cys GCA UGU transcript D 20 i6A 37 => tRNA Cys GCA UGU transcript D 20 i6A 37 Y 38  (mitochondrion)

7971. tRNA_Cys_GCA_UGU_m5U_54_mitochondrion
   S-adenosyl-L-methionine + tRNA Cys GCA UGU transcript D 20 i6A 37 Y 38 => H+ + S-adenosyl-L-homocysteine + tRNA Cys GCA UGU transcript D 20 i6A 37 Y 38 m5U 54  (mitochondrion)

7972. tRNA_Cys_GCA_UGU_Y_55_mitochondrion
   tRNA Cys GCA UGU transcript D 20 i6A 37 Y 38 m5U 54 => tRNA Cys GCA UGU transcript D 20 i6A 37 Y 38 m5U 54 Y 55  (mitochondrion)

7973. tRNA_Cys_GCA_UGU adding CCA to the tRNA into mitochondrion (tRNA_Cys_GCA_UGU_adding_CCA_mitochondrion)
   ATP + 2 CTP + tRNA Cys GCA UGU transcript D 20 i6A 37 Y 38 m5U 54 Y 55 => 3 diphosphate + tRNA Cys GCA UGU transcript D 20 i6A 37 Y 38 m5U 54 Y 55 CCA  (mitochondrion)

7974. tRNA_Cys_GCA_UGU_UGC transcription in mitochondrion (tRNA_Cys_GCA_UGU_UGC_transcription_mitochondrion)
   23 ATP + 12 GTP + 10 CTP + 31 UTP => 76 diphosphate + tRNA Cys GCA UGU UGC transcript  (mitochondrion)

7975. tRNA_Cys_GCA_UGC_D_20_mitochondrion
   H+ + NADPH + tRNA Cys GCA UGC transcript => NADP(+) + tRNA Cys GCA UGC transcript D 20  (mitochondrion)

7976. tRNA_Cys_GCA_UGC_i6A_37_mitochondrion
   prenyl diphosphate + tRNA Cys GCA UGC transcript D 20 => diphosphate + tRNA Cys GCA UGC transcript D 20 i6A 37  (mitochondrion)

7977. tRNA_Cys_GCA_UGC_Y_38_mitochondrion
   tRNA Cys GCA UGC transcript D 20 i6A 37 => tRNA Cys GCA UGC transcript D 20 i6A 37 Y 38  (mitochondrion)

7978. tRNA_Cys_GCA_UGC_m5U_54_mitochondrion
   S-adenosyl-L-methionine + tRNA Cys GCA UGC transcript D 20 i6A 37 Y 38 => H+ + S-adenosyl-L-homocysteine + tRNA Cys GCA UGC transcript D 20 i6A 37 Y 38 m5U 54  (mitochondrion)

7979. tRNA_Cys_GCA_UGC_Y_55_mitochondrion
   tRNA Cys GCA UGC transcript D 20 i6A 37 Y 38 m5U 54 => tRNA Cys GCA UGC transcript D 20 i6A 37 Y 38 m5U 54 Y 55  (mitochondrion)

7980. tRNA_Cys_GCA_UGU_UGC adding CCA to the tRNA into mitochondrion (tRNA_Cys_GCA_UGU_UGC_adding_CCA_mitochondrion)
   ATP + 2 CTP + tRNA Cys GCA UGC transcript D 20 i6A 37 Y 38 m5U 54 Y 55 => 3 diphosphate + tRNA Cys GCA UGC transcript D 20 i6A 37 Y 38 m5U 54 Y 55 CCA  (mitochondrion)

7981. tRNA_Glu_UUC_GAA transcription in mitochondrion (tRNA_Glu_UUC_GAA_transcription_mitochondrion)
   18 ATP + 13 GTP + 15 CTP + 26 UTP => 72 diphosphate + tRNA Glu UUC GAA transcript  (mitochondrion)

7982. tRNA_Glu_UUC_GAA_D_20_mitochondrion
   H+ + NADPH + tRNA Glu UUC GAA transcript => NADP(+) + tRNA Glu UUC GAA transcript D 20  (mitochondrion)

7983. tRNA_Glu_UUC_GAA_Y_27_mitochondrion
   tRNA Glu UUC GAA transcript D 20 => tRNA Glu UUC GAA transcript D 20 Y 27  (mitochondrion)

7984. tRNA_Glu_UUC_GAA_m5U_54_mitochondrion
   S-adenosyl-L-methionine + tRNA Glu UUC GAA transcript D 20 Y 27 => H+ + S-adenosyl-L-homocysteine + tRNA Glu UUC GAA transcript D 20 Y 27 m5U 54  (mitochondrion)

7985. tRNA_Glu_UUC_GAA_Y_55_mitochondrion
   tRNA Glu UUC GAA transcript D 20 Y 27 m5U 54 => tRNA Glu UUC GAA transcript D 20 Y 27 m5U 54 Y 55  (mitochondrion)

7986. tRNA_Glu_UUC_GAA adding CCA to the tRNA into mitochondrion (tRNA_Glu_UUC_GAA_adding_CCA_mitochondrion)
   ATP + 2 CTP + tRNA Glu UUC GAA transcript D 20 Y 27 m5U 54 Y 55 => 3 diphosphate + tRNA Glu UUC GAA transcript D 20 Y 27 m5U 54 Y 55 CCA  (mitochondrion)

7987. tRNA_Glu_UUC_GAA_GAG transcription in mitochondrion (tRNA_Glu_UUC_GAA_GAG_transcription_mitochondrion)
   18 ATP + 13 GTP + 15 CTP + 26 UTP => 72 diphosphate + tRNA Glu UUC GAA GAG transcript  (mitochondrion)

7988. tRNA_Glu_UUC_GAG_D_20_mitochondrion
   H+ + NADPH + tRNA Glu UUC GAG transcript => NADP(+) + tRNA Glu UUC GAG transcript D 20  (mitochondrion)

7989. tRNA_Glu_UUC_GAG_Y_27_mitochondrion
   tRNA Glu UUC GAG transcript D 20 => tRNA Glu UUC GAG transcript D 20 Y 27  (mitochondrion)

7990. tRNA_Glu_UUC_GAG_m5U_54_mitochondrion
   S-adenosyl-L-methionine + tRNA Glu UUC GAG transcript D 20 Y 27 => H+ + S-adenosyl-L-homocysteine + tRNA Glu UUC GAG transcript D 20 Y 27 m5U 54  (mitochondrion)

7991. tRNA_Glu_UUC_GAG_Y_55_mitochondrion
   tRNA Glu UUC GAG transcript D 20 Y 27 m5U 54 => tRNA Glu UUC GAG transcript D 20 Y 27 m5U 54 Y 55  (mitochondrion)

7992. tRNA_Glu_UUC_GAA_GAG adding CCA to the tRNA into mitochondrion (tRNA_Glu_UUC_GAA_GAG_adding_CCA_mitochondrion)
   ATP + 2 CTP + tRNA Glu UUC GAG transcript D 20 Y 27 m5U 54 Y 55 => 3 diphosphate + tRNA Glu UUC GAG transcript D 20 Y 27 m5U 54 Y 55 CCA  (mitochondrion)

7993. tRNA_Phe_GAA_UUU transcription in mitochondrion (tRNA_Phe_GAA_UUU_transcription_mitochondrion)
   24 ATP + 15 GTP + 8 CTP + 28 UTP => 75 diphosphate + tRNA Phe GAA UUU transcript  (mitochondrion)

7994. tRNA_Phe_GAA_UUU_D_16_mitochondrion
   H+ + NADPH + tRNA Phe GAA UUU transcript => NADP(+) + tRNA Phe GAA UUU transcript D 16  (mitochondrion)

7995. tRNA_Phe_GAA_UUU_D_20_mitochondrion
   H+ + NADPH + tRNA Phe GAA UUU transcript D 16 => NADP(+) + tRNA Phe GAA UUU transcript D 16 D 20  (mitochondrion)

7996. tRNA_Phe_GAA_UUU_m22G_26_mitochondrion
   2 S-adenosyl-L-methionine + tRNA Phe GAA UUU transcript D 16 D 20 => 2 H+ + 2 S-adenosyl-L-homocysteine + tRNA Phe GAA UUU transcript D 16 D 20 m22G 26  (mitochondrion)

7997. tRNA_Phe_GAA_UUU_Y_31_mitochondrion
   tRNA Phe GAA UUU transcript D 16 D 20 m22G 26 => tRNA Phe GAA UUU transcript D 16 D 20 m22G 26 Y 31  (mitochondrion)

7998. tRNA_Phe_GAA_UUU_m1G_37_mitochondrion
   S-adenosyl-L-methionine + tRNA Phe GAA UUU transcript D 16 D 20 m22G 26 Y 31 => H+ + S-adenosyl-L-homocysteine + tRNA Phe GAA UUU transcript D 16 D 20 m22G 26 Y 31 m1G 37  (mitochondrion)

7999. tRNA_Phe_GAA_UUU_Y_38_mitochondrion
   tRNA Phe GAA UUU transcript D 16 D 20 m22G 26 Y 31 m1G 37 => tRNA Phe GAA UUU transcript D 16 D 20 m22G 26 Y 31 m1G 37 Y 38  (mitochondrion)

8000. tRNA_Phe_GAA_UUU_Y_55_mitochondrion
   tRNA Phe GAA UUU transcript D 16 D 20 m22G 26 Y 31 m1G 37 Y 38 => tRNA Phe GAA UUU transcript D 16 D 20 m22G 26 Y 31 m1G 37 Y 38 Y 55  (mitochondrion)

8001. tRNA_Phe_GAA_UUU adding CCA to the tRNA into mitochondrion (tRNA_Phe_GAA_UUU_adding_CCA_mitochondrion)
   ATP + 2 CTP + tRNA Phe GAA UUU transcript D 16 D 20 m22G 26 Y 31 m1G 37 Y 38 Y 55 => 3 diphosphate + tRNA Phe GAA UUU transcript D 16 D 20 m22G 26 Y 31 m1G 37 Y 38 Y 55 CCA  (mitochondrion)

8002. tRNA_Phe_GAA_UUU_UUC transcription in mitochondrion (tRNA_Phe_GAA_UUU_UUC_transcription_mitochondrion)
   24 ATP + 15 GTP + 8 CTP + 28 UTP => 75 diphosphate + tRNA Phe GAA UUU UUC transcript  (mitochondrion)

8003. tRNA_Phe_GAA_UUC_D_16_mitochondrion
   H+ + NADPH + tRNA Phe GAA UUC transcript => NADP(+) + tRNA Phe GAA UUC transcript D 16  (mitochondrion)

8004. tRNA_Phe_GAA_UUC_D_20_mitochondrion
   H+ + NADPH + tRNA Phe GAA UUC transcript D 16 => NADP(+) + tRNA Phe GAA UUC transcript D 16 D 20  (mitochondrion)

8005. tRNA_Phe_GAA_UUC_m22G_26_mitochondrion
   2 S-adenosyl-L-methionine + tRNA Phe GAA UUC transcript D 16 D 20 => 2 H+ + 2 S-adenosyl-L-homocysteine + tRNA Phe GAA UUC transcript D 16 D 20 m22G 26  (mitochondrion)

8006. tRNA_Phe_GAA_UUC_Y_31_mitochondrion
   tRNA Phe GAA UUC transcript D 16 D 20 m22G 26 => tRNA Phe GAA UUC transcript D 16 D 20 m22G 26 Y 31  (mitochondrion)

8007. tRNA_Phe_GAA_UUC_m1G_37_mitochondrion
   S-adenosyl-L-methionine + tRNA Phe GAA UUC transcript D 16 D 20 m22G 26 Y 31 => H+ + S-adenosyl-L-homocysteine + tRNA Phe GAA UUC transcript D 16 D 20 m22G 26 Y 31 m1G 37  (mitochondrion)

8008. tRNA_Phe_GAA_UUC_Y_38_mitochondrion
   tRNA Phe GAA UUC transcript D 16 D 20 m22G 26 Y 31 m1G 37 => tRNA Phe GAA UUC transcript D 16 D 20 m22G 26 Y 31 m1G 37 Y 38  (mitochondrion)

8009. tRNA_Phe_GAA_UUC_Y_55_mitochondrion
   tRNA Phe GAA UUC transcript D 16 D 20 m22G 26 Y 31 m1G 37 Y 38 => tRNA Phe GAA UUC transcript D 16 D 20 m22G 26 Y 31 m1G 37 Y 38 Y 55  (mitochondrion)

8010. tRNA_Phe_GAA_UUU_UUC adding CCA to the tRNA into mitochondrion (tRNA_Phe_GAA_UUU_UUC_adding_CCA_mitochondrion)
   ATP + 2 CTP + tRNA Phe GAA UUC transcript D 16 D 20 m22G 26 Y 31 m1G 37 Y 38 Y 55 => 3 diphosphate + tRNA Phe GAA UUC transcript D 16 D 20 m22G 26 Y 31 m1G 37 Y 38 Y 55 CCA  (mitochondrion)

8011. tRNA_Gly_UCC_GGU transcription in mitochondrion (tRNA_Gly_UCC_GGU_transcription_mitochondrion)
   24 ATP + 13 GTP + 11 CTP + 27 UTP => 75 diphosphate + tRNA Gly UCC GGU transcript  (mitochondrion)

8012. tRNA_Gly_UCC_GGU_D_17_mitochondrion
   H+ + NADPH + tRNA Gly UCC GGU transcript => NADP(+) + tRNA Gly UCC GGU transcript D 17  (mitochondrion)

8013. tRNA_Gly_UCC_GGU_D_20_mitochondrion
   H+ + NADPH + tRNA Gly UCC GGU transcript D 17 => NADP(+) + tRNA Gly UCC GGU transcript D 17 D 20  (mitochondrion)

8014. tRNA_Gly_UCC_GGU_m22G_26_mitochondrion
   2 S-adenosyl-L-methionine + tRNA Gly UCC GGU transcript D 17 D 20 => 2 H+ + 2 S-adenosyl-L-homocysteine + tRNA Gly UCC GGU transcript D 17 D 20 m22G 26  (mitochondrion)

8015. tRNA_Gly_UCC_GGU_Y_31_mitochondrion
   tRNA Gly UCC GGU transcript D 17 D 20 m22G 26 => tRNA Gly UCC GGU transcript D 17 D 20 m22G 26 Y 31  (mitochondrion)

8016. tRNA_Gly_UCC_GGU_i6A_37_mitochondrion
   prenyl diphosphate + tRNA Gly UCC GGU transcript D 17 D 20 m22G 26 Y 31 => diphosphate + tRNA Gly UCC GGU transcript D 17 D 20 m22G 26 Y 31 i6A 37  (mitochondrion)

8017. tRNA_Gly_UCC_GGU_m5U_54_mitochondrion
   S-adenosyl-L-methionine + tRNA Gly UCC GGU transcript D 17 D 20 m22G 26 Y 31 i6A 37 => H+ + S-adenosyl-L-homocysteine + tRNA Gly UCC GGU transcript D 17 D 20 m22G 26 Y 31 i6A 37 m5U 54  (mitochondrion)

8018. tRNA_Gly_UCC_GGU_Y_55_mitochondrion
   tRNA Gly UCC GGU transcript D 17 D 20 m22G 26 Y 31 i6A 37 m5U 54 => tRNA Gly UCC GGU transcript D 17 D 20 m22G 26 Y 31 i6A 37 m5U 54 Y 55  (mitochondrion)

8019. tRNA_Gly_UCC_GGU adding CCA to the tRNA into mitochondrion (tRNA_Gly_UCC_GGU_adding_CCA_mitochondrion)
   ATP + 2 CTP + tRNA Gly UCC GGU transcript D 17 D 20 m22G 26 Y 31 i6A 37 m5U 54 Y 55 => 3 diphosphate + tRNA Gly UCC GGU transcript D 17 D 20 m22G 26 Y 31 i6A 37 m5U 54 Y 55 CCA  (mitochondrion)

8020. tRNA_Gly_UCC_GGU_GGC transcription in mitochondrion (tRNA_Gly_UCC_GGU_GGC_transcription_mitochondrion)
   24 ATP + 13 GTP + 11 CTP + 27 UTP => 75 diphosphate + tRNA Gly UCC GGU GGC transcript  (mitochondrion)

8021. tRNA_Gly_UCC_GGC_D_17_mitochondrion
   H+ + NADPH + tRNA Gly UCC GGC transcript => NADP(+) + tRNA Gly UCC GGC transcript D 17  (mitochondrion)

8022. tRNA_Gly_UCC_GGC_D_20_mitochondrion
   H+ + NADPH + tRNA Gly UCC GGC transcript D 17 => NADP(+) + tRNA Gly UCC GGC transcript D 17 D 20  (mitochondrion)

8023. tRNA_Gly_UCC_GGC_m22G_26_mitochondrion
   2 S-adenosyl-L-methionine + tRNA Gly UCC GGC transcript D 17 D 20 => 2 H+ + 2 S-adenosyl-L-homocysteine + tRNA Gly UCC GGC transcript D 17 D 20 m22G 26  (mitochondrion)

8024. tRNA_Gly_UCC_GGC_Y_31_mitochondrion
   tRNA Gly UCC GGC transcript D 17 D 20 m22G 26 => tRNA Gly UCC GGC transcript D 17 D 20 m22G 26 Y 31  (mitochondrion)

8025. tRNA_Gly_UCC_GGC_i6A_37_mitochondrion
   prenyl diphosphate + tRNA Gly UCC GGC transcript D 17 D 20 m22G 26 Y 31 => diphosphate + tRNA Gly UCC GGC transcript D 17 D 20 m22G 26 Y 31 i6A 37  (mitochondrion)

8026. tRNA_Gly_UCC_GGC_m5U_54_mitochondrion
   S-adenosyl-L-methionine + tRNA Gly UCC GGC transcript D 17 D 20 m22G 26 Y 31 i6A 37 => H+ + S-adenosyl-L-homocysteine + tRNA Gly UCC GGC transcript D 17 D 20 m22G 26 Y 31 i6A 37 m5U 54  (mitochondrion)

8027. tRNA_Gly_UCC_GGC_Y_55_mitochondrion
   tRNA Gly UCC GGC transcript D 17 D 20 m22G 26 Y 31 i6A 37 m5U 54 => tRNA Gly UCC GGC transcript D 17 D 20 m22G 26 Y 31 i6A 37 m5U 54 Y 55  (mitochondrion)

8028. tRNA_Gly_UCC_GGU_GGC adding CCA to the tRNA into mitochondrion (tRNA_Gly_UCC_GGU_GGC_adding_CCA_mitochondrion)
   ATP + 2 CTP + tRNA Gly UCC GGC transcript D 17 D 20 m22G 26 Y 31 i6A 37 m5U 54 Y 55 => 3 diphosphate + tRNA Gly UCC GGC transcript D 17 D 20 m22G 26 Y 31 i6A 37 m5U 54 Y 55 CCA  (mitochondrion)

8029. tRNA_Gly_UCC_GGU_GGC_GGA transcription in mitochondrion (tRNA_Gly_UCC_GGU_GGC_GGA_transcription_mitochondrion)
   24 ATP + 13 GTP + 11 CTP + 27 UTP => 75 diphosphate + tRNA Gly UCC GGU GGC GGA transcript  (mitochondrion)

8030. tRNA_Gly_UCC_GGA_D_17_mitochondrion
   H+ + NADPH + tRNA Gly UCC GGA transcript => NADP(+) + tRNA Gly UCC GGA transcript D 17  (mitochondrion)

8031. tRNA_Gly_UCC_GGA_D_20_mitochondrion
   H+ + NADPH + tRNA Gly UCC GGA transcript D 17 => NADP(+) + tRNA Gly UCC GGA transcript D 17 D 20  (mitochondrion)

8032. tRNA_Gly_UCC_GGA_m22G_26_mitochondrion
   2 S-adenosyl-L-methionine + tRNA Gly UCC GGA transcript D 17 D 20 => 2 H+ + 2 S-adenosyl-L-homocysteine + tRNA Gly UCC GGA transcript D 17 D 20 m22G 26  (mitochondrion)

8033. tRNA_Gly_UCC_GGA_Y_31_mitochondrion
   tRNA Gly UCC GGA transcript D 17 D 20 m22G 26 => tRNA Gly UCC GGA transcript D 17 D 20 m22G 26 Y 31  (mitochondrion)

8034. tRNA_Gly_UCC_GGA_i6A_37_mitochondrion
   prenyl diphosphate + tRNA Gly UCC GGA transcript D 17 D 20 m22G 26 Y 31 => diphosphate + tRNA Gly UCC GGA transcript D 17 D 20 m22G 26 Y 31 i6A 37  (mitochondrion)

8035. tRNA_Gly_UCC_GGA_m5U_54_mitochondrion
   S-adenosyl-L-methionine + tRNA Gly UCC GGA transcript D 17 D 20 m22G 26 Y 31 i6A 37 => H+ + S-adenosyl-L-homocysteine + tRNA Gly UCC GGA transcript D 17 D 20 m22G 26 Y 31 i6A 37 m5U 54  (mitochondrion)

8036. tRNA_Gly_UCC_GGA_Y_55_mitochondrion
   tRNA Gly UCC GGA transcript D 17 D 20 m22G 26 Y 31 i6A 37 m5U 54 => tRNA Gly UCC GGA transcript D 17 D 20 m22G 26 Y 31 i6A 37 m5U 54 Y 55  (mitochondrion)

8037. tRNA_Gly_UCC_GGU_GGC_GGA adding CCA to the tRNA into mitochondrion (tRNA_Gly_UCC_GGU_GGC_GGA_adding_CCA_mitochondrion)
   ATP + 2 CTP + tRNA Gly UCC GGA transcript D 17 D 20 m22G 26 Y 31 i6A 37 m5U 54 Y 55 => 3 diphosphate + tRNA Gly UCC GGA transcript D 17 D 20 m22G 26 Y 31 i6A 37 m5U 54 Y 55 CCA  (mitochondrion)

8038. tRNA_Gly_UCC_GGU_GGC_GGA_GGG transcription in mitochondrion (tRNA_Gly_UCC_GGU_GGC_GGA_GGG_transcription_mitochondrion)
   24 ATP + 13 GTP + 11 CTP + 27 UTP => 75 diphosphate + tRNA Gly UCC GGU GGC GGA GGG transcript  (mitochondrion)

8039. tRNA_Gly_UCC_GGG_D_17_mitochondrion
   H+ + NADPH + tRNA Gly UCC GGG transcript => NADP(+) + tRNA Gly UCC GGG transcript D 17  (mitochondrion)

8040. tRNA_Gly_UCC_GGG_D_20_mitochondrion
   H+ + NADPH + tRNA Gly UCC GGG transcript D 17 => NADP(+) + tRNA Gly UCC GGG transcript D 17 D 20  (mitochondrion)

8041. tRNA_Gly_UCC_GGG_m22G_26_mitochondrion
   2 S-adenosyl-L-methionine + tRNA Gly UCC GGG transcript D 17 D 20 => 2 H+ + 2 S-adenosyl-L-homocysteine + tRNA Gly UCC GGG transcript D 17 D 20 m22G 26  (mitochondrion)

8042. tRNA_Gly_UCC_GGG_Y_31_mitochondrion
   tRNA Gly UCC GGG transcript D 17 D 20 m22G 26 => tRNA Gly UCC GGG transcript D 17 D 20 m22G 26 Y 31  (mitochondrion)

8043. tRNA_Gly_UCC_GGG_i6A_37_mitochondrion
   prenyl diphosphate + tRNA Gly UCC GGG transcript D 17 D 20 m22G 26 Y 31 => diphosphate + tRNA Gly UCC GGG transcript D 17 D 20 m22G 26 Y 31 i6A 37  (mitochondrion)

8044. tRNA_Gly_UCC_GGG_m5U_54_mitochondrion
   S-adenosyl-L-methionine + tRNA Gly UCC GGG transcript D 17 D 20 m22G 26 Y 31 i6A 37 => H+ + S-adenosyl-L-homocysteine + tRNA Gly UCC GGG transcript D 17 D 20 m22G 26 Y 31 i6A 37 m5U 54  (mitochondrion)

8045. tRNA_Gly_UCC_GGG_Y_55_mitochondrion
   tRNA Gly UCC GGG transcript D 17 D 20 m22G 26 Y 31 i6A 37 m5U 54 => tRNA Gly UCC GGG transcript D 17 D 20 m22G 26 Y 31 i6A 37 m5U 54 Y 55  (mitochondrion)

8046. tRNA_Gly_UCC_GGU_GGC_GGA_GGG adding CCA to the tRNA into mitochondrion (tRNA_Gly_UCC_GGU_GGC_GGA_GGG_adding_CCA_mitochondrion)
   ATP + 2 CTP + tRNA Gly UCC GGG transcript D 17 D 20 m22G 26 Y 31 i6A 37 m5U 54 Y 55 => 3 diphosphate + tRNA Gly UCC GGG transcript D 17 D 20 m22G 26 Y 31 i6A 37 m5U 54 Y 55 CCA  (mitochondrion)

8047. tRNA_Ile_GAU_AUU transcription in mitochondrion (tRNA_Ile_GAU_AUU_transcription_mitochondrion)
   27 ATP + 12 GTP + 8 CTP + 29 UTP => 76 diphosphate + tRNA Ile GAU AUU transcript  (mitochondrion)

8048. tRNA_Ile_GAU_AUU_D_16_mitochondrion
   H+ + NADPH + tRNA Ile GAU AUU transcript => NADP(+) + tRNA Ile GAU AUU transcript D 16  (mitochondrion)

8049. tRNA_Ile_GAU_AUU_D_17_mitochondrion
   H+ + NADPH + tRNA Ile GAU AUU transcript D 16 => NADP(+) + tRNA Ile GAU AUU transcript D 16 D 17  (mitochondrion)

8050. tRNA_Ile_GAU_AUU_D_20_mitochondrion
   H+ + NADPH + tRNA Ile GAU AUU transcript D 16 D 17 => NADP(+) + tRNA Ile GAU AUU transcript D 16 D 17 D 20  (mitochondrion)

8051. tRNA_Ile_GAU_AUU_Y_32_mitochondrion
   tRNA Ile GAU AUU transcript D 16 D 17 D 20 => tRNA Ile GAU AUU transcript D 16 D 17 D 20 Y 32  (mitochondrion)

8052. tRNA_Ile_GAU_AUU_t6A_37_mitochondrion
   H2O + ATP + tRNA Ile GAU AUU transcript D 16 D 17 D 20 Y 32 + TC-AMP => H+ + AMP + phosphate + ADP + tRNA Ile GAU AUU transcript D 16 D 17 D 20 Y 32 t6A 37  (mitochondrion)

8053. tRNA_Ile_GAU_AUU_m5U_54_mitochondrion
   S-adenosyl-L-methionine + tRNA Ile GAU AUU transcript D 16 D 17 D 20 Y 32 t6A 37 => H+ + S-adenosyl-L-homocysteine + tRNA Ile GAU AUU transcript D 16 D 17 D 20 Y 32 t6A 37 m5U 54  (mitochondrion)

8054. tRNA_Ile_GAU_AUU_Y_55_mitochondrion
   tRNA Ile GAU AUU transcript D 16 D 17 D 20 Y 32 t6A 37 m5U 54 => tRNA Ile GAU AUU transcript D 16 D 17 D 20 Y 32 t6A 37 m5U 54 Y 55  (mitochondrion)

8055. tRNA_Ile_GAU_AUU adding CCA to the tRNA into mitochondrion (tRNA_Ile_GAU_AUU_adding_CCA_mitochondrion)
   ATP + 2 CTP + tRNA Ile GAU AUU transcript D 16 D 17 D 20 Y 32 t6A 37 m5U 54 Y 55 => 3 diphosphate + tRNA Ile GAU AUU transcript D 16 D 17 D 20 Y 32 t6A 37 m5U 54 Y 55 CCA  (mitochondrion)

8056. tRNA_Ile_GAU_AUU_AUC transcription in mitochondrion (tRNA_Ile_GAU_AUU_AUC_transcription_mitochondrion)
   27 ATP + 12 GTP + 8 CTP + 29 UTP => 76 diphosphate + tRNA Ile GAU AUU AUC transcript  (mitochondrion)

8057. tRNA_Ile_GAU_AUC_D_16_mitochondrion
   H+ + NADPH + tRNA Ile GAU AUC transcript => NADP(+) + tRNA Ile GAU AUC transcript D 16  (mitochondrion)

8058. tRNA_Ile_GAU_AUC_D_17_mitochondrion
   H+ + NADPH + tRNA Ile GAU AUC transcript D 16 => NADP(+) + tRNA Ile GAU AUC transcript D 16 D 17  (mitochondrion)

8059. tRNA_Ile_GAU_AUC_D_20_mitochondrion
   H+ + NADPH + tRNA Ile GAU AUC transcript D 16 D 17 => NADP(+) + tRNA Ile GAU AUC transcript D 16 D 17 D 20  (mitochondrion)

8060. tRNA_Ile_GAU_AUC_Y_32_mitochondrion
   tRNA Ile GAU AUC transcript D 16 D 17 D 20 => tRNA Ile GAU AUC transcript D 16 D 17 D 20 Y 32  (mitochondrion)

8061. tRNA_Ile_GAU_AUC_t6A_37_mitochondrion
   H2O + ATP + TC-AMP + tRNA Ile GAU AUC transcript D 16 D 17 D 20 Y 32 => H+ + AMP + phosphate + ADP + tRNA Ile GAU AUC transcript D 16 D 17 D 20 Y 32 t6A 37  (mitochondrion)

8062. tRNA_Ile_GAU_AUC_m5U_54_mitochondrion
   S-adenosyl-L-methionine + tRNA Ile GAU AUC transcript D 16 D 17 D 20 Y 32 t6A 37 => H+ + S-adenosyl-L-homocysteine + tRNA Ile GAU AUC transcript D 16 D 17 D 20 Y 32 t6A 37 m5U 54  (mitochondrion)

8063. tRNA_Ile_GAU_AUC_Y_55_mitochondrion
   tRNA Ile GAU AUC transcript D 16 D 17 D 20 Y 32 t6A 37 m5U 54 => tRNA Ile GAU AUC transcript D 16 D 17 D 20 Y 32 t6A 37 m5U 54 Y 55  (mitochondrion)

8064. tRNA_Ile_GAU_AUU_AUC adding CCA to the tRNA into mitochondrion (tRNA_Ile_GAU_AUU_AUC_adding_CCA_mitochondrion)
   ATP + 2 CTP + tRNA Ile GAU AUC transcript D 16 D 17 D 20 Y 32 t6A 37 m5U 54 Y 55 => 3 diphosphate + tRNA Ile GAU AUC transcript D 16 D 17 D 20 Y 32 t6A 37 m5U 54 Y 55 CCA  (mitochondrion)

8065. tRNA_Lys_UUU_AAA transcription in mitochondrion (tRNA_Lys_UUU_AAA_transcription_mitochondrion)
   22 ATP + 12 GTP + 14 CTP + 26 UTP => 74 diphosphate + tRNA Lys UUU AAA transcript  (mitochondrion)

8066. tRNA_Lys_UUU_AAA_D_16_mitochondrion
   H+ + NADPH + tRNA Lys UUU AAA transcript => NADP(+) + tRNA Lys UUU AAA transcript D 16  (mitochondrion)

8067. tRNA_Lys_UUU_AAA_D_20_mitochondrion
   H+ + NADPH + tRNA Lys UUU AAA transcript D 16 => NADP(+) + tRNA Lys UUU AAA transcript D 16 D 20  (mitochondrion)

8068. tRNA_Lys_UUU_AAA_Y_27_mitochondrion
   tRNA Lys UUU AAA transcript D 16 D 20 => tRNA Lys UUU AAA transcript D 16 D 20 Y 27  (mitochondrion)

8069. tRNA_Lys_UUU_AAA_Y_31_mitochondrion
   tRNA Lys UUU AAA transcript D 16 D 20 Y 27 => tRNA Lys UUU AAA transcript D 16 D 20 Y 27 Y 31  (mitochondrion)

8070. tRNA_Lys_UUU_AAA_t6A_37_mitochondrion
   H2O + ATP + TC-AMP + tRNA Lys UUU AAA transcript D 16 D 20 Y 27 Y 31 => H+ + AMP + phosphate + ADP + tRNA Lys UUU AAA transcript D 16 D 20 Y 27 Y 31 t6A 37  (mitochondrion)

8071. tRNA_Lys_UUU_AAA_m5U_54_mitochondrion
   S-adenosyl-L-methionine + tRNA Lys UUU AAA transcript D 16 D 20 Y 27 Y 31 t6A 37 => H+ + S-adenosyl-L-homocysteine + tRNA Lys UUU AAA transcript D 16 D 20 Y 27 Y 31 t6A 37 m5U 54  (mitochondrion)

8072. tRNA_Lys_UUU_AAA_Y_55_mitochondrion
   tRNA Lys UUU AAA transcript D 16 D 20 Y 27 Y 31 t6A 37 m5U 54 => tRNA Lys UUU AAA transcript D 16 D 20 Y 27 Y 31 t6A 37 m5U 54 Y 55  (mitochondrion)

8073. tRNA_Lys_UUU_AAA adding CCA to the tRNA into mitochondrion (tRNA_Lys_UUU_AAA_adding_CCA_mitochondrion)
   ATP + 2 CTP + tRNA Lys UUU AAA transcript D 16 D 20 Y 27 Y 31 t6A 37 m5U 54 Y 55 => 3 diphosphate + tRNA Lys UUU AAA transcript D 16 D 20 Y 27 Y 31 t6A 37 m5U 54 Y 55 CCA  (mitochondrion)

8074. tRNA_Lys_UUU_AAA_AAG transcription in mitochondrion (tRNA_Lys_UUU_AAA_AAG_transcription_mitochondrion)
   22 ATP + 12 GTP + 14 CTP + 26 UTP => 74 diphosphate + tRNA Lys UUU AAA AAG transcript  (mitochondrion)

8075. tRNA_Lys_UUU_AAG_D_16_mitochondrion
   H+ + NADPH + tRNA Lys UUU AAG transcript => NADP(+) + tRNA Lys UUU AAG transcript D 16  (mitochondrion)

8076. tRNA_Lys_UUU_AAG_D_20_mitochondrion
   H+ + NADPH + tRNA Lys UUU AAG transcript D 16 => NADP(+) + tRNA Lys UUU AAG transcript D 16 D 20  (mitochondrion)

8077. tRNA_Lys_UUU_AAG_Y_27_mitochondrion
   tRNA Lys UUU AAG transcript D 16 D 20 => tRNA Lys UUU AAG transcript D 16 D 20 Y 27  (mitochondrion)

8078. tRNA_Lys_UUU_AAG_Y_31_mitochondrion
   tRNA Lys UUU AAG transcript D 16 D 20 Y 27 => tRNA Lys UUU AAG transcript D 16 D 20 Y 27 Y 31  (mitochondrion)

8079. tRNA_Lys_UUU_AAG_t6A_37_mitochondrion
   H2O + ATP + TC-AMP + tRNA Lys UUU AAG transcript D 16 D 20 Y 27 Y 31 => H+ + AMP + phosphate + ADP + tRNA Lys UUU AAG transcript D 16 D 20 Y 27 Y 31 t6A 37  (mitochondrion)

8080. tRNA_Lys_UUU_AAG_m5U_54_mitochondrion
   S-adenosyl-L-methionine + tRNA Lys UUU AAG transcript D 16 D 20 Y 27 Y 31 t6A 37 => H+ + S-adenosyl-L-homocysteine + tRNA Lys UUU AAG transcript D 16 D 20 Y 27 Y 31 t6A 37 m5U 54  (mitochondrion)

8081. tRNA_Lys_UUU_AAG_Y_55_mitochondrion
   tRNA Lys UUU AAG transcript D 16 D 20 Y 27 Y 31 t6A 37 m5U 54 => tRNA Lys UUU AAG transcript D 16 D 20 Y 27 Y 31 t6A 37 m5U 54 Y 55  (mitochondrion)

8082. tRNA_Lys_UUU_AAA_AAG adding CCA to the tRNA into mitochondrion (tRNA_Lys_UUU_AAA_AAG_adding_CCA_mitochondrion)
   ATP + 2 CTP + tRNA Lys UUU AAG transcript D 16 D 20 Y 27 Y 31 t6A 37 m5U 54 Y 55 => 3 diphosphate + tRNA Lys UUU AAG transcript D 16 D 20 Y 27 Y 31 t6A 37 m5U 54 Y 55 CCA  (mitochondrion)

8083. tRNA_Met1_CAU_AUG1 transcription in mitochondrion (tRNA_Met1_CAU_AUG1_transcription_mitochondrion)
   27 ATP + 11 GTP + 9 CTP + 29 UTP => 76 diphosphate + tRNA Met1 CAU AUG1 transcript  (mitochondrion)

8084. tRNA_Met1_CAU_AUG1_D_16_mitochondrion
   H+ + NADPH + tRNA Met1 CAU AUG1 transcript => NADP(+) + tRNA Met1 CAU AUG1 transcript D 16  (mitochondrion)

8085. tRNA_Met1_CAU_AUG1_D_17_mitochondrion
   H+ + NADPH + tRNA Met1 CAU AUG1 transcript D 16 => NADP(+) + tRNA Met1 CAU AUG1 transcript D 16 D 17  (mitochondrion)

8086. tRNA_Met1_CAU_AUG1_D_20_mitochondrion
   H+ + NADPH + tRNA Met1 CAU AUG1 transcript D 16 D 17 => NADP(+) + tRNA Met1 CAU AUG1 transcript D 16 D 17 D 20  (mitochondrion)

8087. tRNA_Met1_CAU_AUG1_Y_32_mitochondrion
   tRNA Met1 CAU AUG1 transcript D 16 D 17 D 20 => tRNA Met1 CAU AUG1 transcript D 16 D 17 D 20 Y 32  (mitochondrion)

8088. tRNA_Met1_CAU_AUG1_t6A_37_mitochondrion
   H2O + ATP + TC-AMP + tRNA Met1 CAU AUG1 transcript D 16 D 17 D 20 Y 32 => H+ + AMP + phosphate + ADP + tRNA Met1 CAU AUG1 transcript D 16 D 17 D 20 Y 32 t6A 37  (mitochondrion)

8089. tRNA_Met1_CAU_AUG1_m5U_54_mitochondrion
   S-adenosyl-L-methionine + tRNA Met1 CAU AUG1 transcript D 16 D 17 D 20 Y 32 t6A 37 => H+ + S-adenosyl-L-homocysteine + tRNA Met1 CAU AUG1 transcript D 16 D 17 D 20 Y 32 t6A 37 m5U 54  (mitochondrion)

8090. tRNA_Met1_CAU_AUG1_Y_55_mitochondrion
   tRNA Met1 CAU AUG1 transcript D 16 D 17 D 20 Y 32 t6A 37 m5U 54 => tRNA Met1 CAU AUG1 transcript D 16 D 17 D 20 Y 32 t6A 37 m5U 54 Y 55  (mitochondrion)

8091. tRNA_Met1_CAU_AUG1 adding CCA to the tRNA into mitochondrion (tRNA_Met1_CAU_AUG1_adding_CCA_mitochondrion)
   ATP + 2 CTP + tRNA Met1 CAU AUG1 transcript D 16 D 17 D 20 Y 32 t6A 37 m5U 54 Y 55 => 3 diphosphate + tRNA Met1 CAU AUG1 transcript D 16 D 17 D 20 Y 32 t6A 37 m5U 54 Y 55 CCA  (mitochondrion)

8092. tRNA_Met2_CAU_AUG transcription in mitochondrion (tRNA_Met2_CAU_AUG_transcription_mitochondrion)
   27 ATP + 12 GTP + 9 CTP + 30 UTP => 78 diphosphate + tRNA Met2 CAU AUG transcript  (mitochondrion)

8093. tRNA_Met2_CAU_AUG_D_16_mitochondrion
   H+ + NADPH + tRNA Met2 CAU AUG transcript => NADP(+) + tRNA Met2 CAU AUG transcript D 16  (mitochondrion)

8094. tRNA_Met2_CAU_AUG_D_17_mitochondrion
   H+ + NADPH + tRNA Met2 CAU AUG transcript D 16 => NADP(+) + tRNA Met2 CAU AUG transcript D 16 D 17  (mitochondrion)

8095. tRNA_Met2_CAU_AUG_D_20_mitochondrion
   H+ + NADPH + tRNA Met2 CAU AUG transcript D 16 D 17 => NADP(+) + tRNA Met2 CAU AUG transcript D 16 D 17 D 20  (mitochondrion)

8096. tRNA_Met2_CAU_AUG_Y_32_mitochondrion
   tRNA Met2 CAU AUG transcript D 16 D 17 D 20 => tRNA Met2 CAU AUG transcript D 16 D 17 D 20 Y 32  (mitochondrion)

8097. tRNA_Met2_CAU_AUG_t6A_37_mitochondrion
   H2O + ATP + TC-AMP + tRNA Met2 CAU AUG transcript D 16 D 17 D 20 Y 32 => H+ + AMP + phosphate + ADP + tRNA Met2 CAU AUG transcript D 16 D 17 D 20 Y 32 t6A 37  (mitochondrion)

8098. tRNA_Met2_CAU_AUG_m5U_54_mitochondrion
   S-adenosyl-L-methionine + tRNA Met2 CAU AUG transcript D 16 D 17 D 20 Y 32 t6A 37 => H+ + S-adenosyl-L-homocysteine + tRNA Met2 CAU AUG transcript D 16 D 17 D 20 Y 32 t6A 37 m5U 54  (mitochondrion)

8099. tRNA_Met2_CAU_AUG_Y_55_mitochondrion
   tRNA Met2 CAU AUG transcript D 16 D 17 D 20 Y 32 t6A 37 m5U 54 => tRNA Met2 CAU AUG transcript D 16 D 17 D 20 Y 32 t6A 37 m5U 54 Y 55  (mitochondrion)

8100. tRNA_Met2_CAU_AUG adding CCA to the tRNA into mitochondrion (tRNA_Met2_CAU_AUG_adding_CCA_mitochondrion)
   ATP + 2 CTP + tRNA Met2 CAU AUG transcript D 16 D 17 D 20 Y 32 t6A 37 m5U 54 Y 55 => 3 diphosphate + tRNA Met2 CAU AUG transcript D 16 D 17 D 20 Y 32 t6A 37 m5U 54 Y 55 CCA  (mitochondrion)

8101. tRNA_Met2_CAU_AUG_AUA transcription in mitochondrion (tRNA_Met2_CAU_AUG_AUA_transcription_mitochondrion)
   27 ATP + 12 GTP + 9 CTP + 30 UTP => 78 diphosphate + tRNA Met2 CAU AUG AUA transcript  (mitochondrion)

8102. tRNA_Met2_CAU_AUA_D_16_mitochondrion
   H+ + NADPH + tRNA Met2 CAU AUA transcript => NADP(+) + tRNA Met2 CAU AUA transcript D 16  (mitochondrion)

8103. tRNA_Met2_CAU_AUA_D_17_mitochondrion
   H+ + NADPH + tRNA Met2 CAU AUA transcript D 16 => NADP(+) + tRNA Met2 CAU AUA transcript D 16 D 17  (mitochondrion)

8104. tRNA_Met2_CAU_AUA_D_20_mitochondrion
   H+ + NADPH + tRNA Met2 CAU AUA transcript D 16 D 17 => NADP(+) + tRNA Met2 CAU AUA transcript D 16 D 17 D 20  (mitochondrion)

8105. tRNA_Met2_CAU_AUA_Y_32_mitochondrion
   tRNA Met2 CAU AUA transcript D 16 D 17 D 20 => tRNA Met2 CAU AUA transcript D 16 D 17 D 20 Y 32  (mitochondrion)

8106. tRNA_Met2_CAU_AUA_t6A_37_mitochondrion
   H2O + ATP + TC-AMP + tRNA Met2 CAU AUA transcript D 16 D 17 D 20 Y 32 => H+ + AMP + phosphate + ADP + tRNA Met2 CAU AUA transcript D 16 D 17 D 20 Y 32 t6A 37  (mitochondrion)

8107. tRNA_Met2_CAU_AUA_m5U_54_mitochondrion
   S-adenosyl-L-methionine + tRNA Met2 CAU AUA transcript D 16 D 17 D 20 Y 32 t6A 37 => H+ + S-adenosyl-L-homocysteine + tRNA Met2 CAU AUA transcript D 16 D 17 D 20 Y 32 t6A 37 m5U 54  (mitochondrion)

8108. tRNA_Met2_CAU_AUA_Y_55_mitochondrion
   tRNA Met2 CAU AUA transcript D 16 D 17 D 20 Y 32 t6A 37 m5U 54 => tRNA Met2 CAU AUA transcript D 16 D 17 D 20 Y 32 t6A 37 m5U 54 Y 55  (mitochondrion)

8109. tRNA_Met2_CAU_AUG_AUA adding CCA to the tRNA into mitochondrion (tRNA_Met2_CAU_AUG_AUA_adding_CCA_mitochondrion)
   ATP + 2 CTP + tRNA Met2 CAU AUA transcript D 16 D 17 D 20 Y 32 t6A 37 m5U 54 Y 55 => 3 diphosphate + tRNA Met2 CAU AUA transcript D 16 D 17 D 20 Y 32 t6A 37 m5U 54 Y 55 CCA  (mitochondrion)

8110. tRNA_Asn_GUU_AAU transcription in mitochondrion (tRNA_Asn_GUU_AAU_transcription_mitochondrion)
   21 ATP + 14 GTP + 12 CTP + 24 UTP => 71 diphosphate + tRNA Asn GUU AAU transcript  (mitochondrion)

8111. tRNA_Asn_GUU_AAU_D_20_mitochondrion
   H+ + NADPH + tRNA Asn GUU AAU transcript => NADP(+) + tRNA Asn GUU AAU transcript D 20  (mitochondrion)

8112. tRNA_Asn_GUU_AAU_Y_27_mitochondrion
   tRNA Asn GUU AAU transcript D 20 => tRNA Asn GUU AAU transcript D 20 Y 27  (mitochondrion)

8113. tRNA_Asn_GUU_AAU_t6A_37_mitochondrion
   H2O + ATP + TC-AMP + tRNA Asn GUU AAU transcript D 20 Y 27 => H+ + AMP + phosphate + ADP + tRNA Asn GUU AAU transcript D 20 Y 27 t6A 37  (mitochondrion)

8114. tRNA_Asn_GUU_AAU_Y_39_mitochondrion
   tRNA Asn GUU AAU transcript D 20 Y 27 t6A 37 => tRNA Asn GUU AAU transcript D 20 Y 27 t6A 37 Y 39  (mitochondrion)

8115. tRNA_Asn_GUU_AAU_m5U_54_mitochondrion
   S-adenosyl-L-methionine + tRNA Asn GUU AAU transcript D 20 Y 27 t6A 37 Y 39 => H+ + S-adenosyl-L-homocysteine + tRNA Asn GUU AAU transcript D 20 Y 27 t6A 37 Y 39 m5U 54  (mitochondrion)

8116. tRNA_Asn_GUU_AAU_Y_55_mitochondrion
   tRNA Asn GUU AAU transcript D 20 Y 27 t6A 37 Y 39 m5U 54 => tRNA Asn GUU AAU transcript D 20 Y 27 t6A 37 Y 39 m5U 54 Y 55  (mitochondrion)

8117. tRNA_Asn_GUU_AAU adding CCA to the tRNA into mitochondrion (tRNA_Asn_GUU_AAU_adding_CCA_mitochondrion)
   ATP + 2 CTP + tRNA Asn GUU AAU transcript D 20 Y 27 t6A 37 Y 39 m5U 54 Y 55 => 3 diphosphate + tRNA Asn GUU AAU transcript D 20 Y 27 t6A 37 Y 39 m5U 54 Y 55 CCA  (mitochondrion)

8118. tRNA_Asn_GUU_AAU_AAC transcription in mitochondrion (tRNA_Asn_GUU_AAU_AAC_transcription_mitochondrion)
   21 ATP + 14 GTP + 12 CTP + 24 UTP => 71 diphosphate + tRNA Asn GUU AAU AAC transcript  (mitochondrion)

8119. tRNA_Asn_GUU_AAC_D_20_mitochondrion
   H+ + NADPH + tRNA Asn GUU AAC transcript => NADP(+) + tRNA Asn GUU AAC transcript D 20  (mitochondrion)

8120. tRNA_Asn_GUU_AAC_Y_27_mitochondrion
   tRNA Asn GUU AAC transcript D 20 => tRNA Asn GUU AAC transcript D 20 Y 27  (mitochondrion)

8121. tRNA_Asn_GUU_AAC_t6A_37_mitochondrion
   H2O + ATP + TC-AMP + tRNA Asn GUU AAC transcript D 20 Y 27 => H+ + AMP + phosphate + ADP + tRNA Asn GUU AAC transcript D 20 Y 27 t6A 37  (mitochondrion)

8122. tRNA_Asn_GUU_AAC_Y_39_mitochondrion
   tRNA Asn GUU AAC transcript D 20 Y 27 t6A 37 => tRNA Asn GUU AAC transcript D 20 Y 27 t6A 37 Y 39  (mitochondrion)

8123. tRNA_Asn_GUU_AAC_m5U_54_mitochondrion
   S-adenosyl-L-methionine + tRNA Asn GUU AAC transcript D 20 Y 27 t6A 37 Y 39 => H+ + S-adenosyl-L-homocysteine + tRNA Asn GUU AAC transcript D 20 Y 27 t6A 37 Y 39 m5U 54  (mitochondrion)

8124. tRNA_Asn_GUU_AAC_Y_55_mitochondrion
   tRNA Asn GUU AAC transcript D 20 Y 27 t6A 37 Y 39 m5U 54 => tRNA Asn GUU AAC transcript D 20 Y 27 t6A 37 Y 39 m5U 54 Y 55  (mitochondrion)

8125. tRNA_Asn_GUU_AAU_AAC adding CCA to the tRNA into mitochondrion (tRNA_Asn_GUU_AAU_AAC_adding_CCA_mitochondrion)
   ATP + 2 CTP + tRNA Asn GUU AAC transcript D 20 Y 27 t6A 37 Y 39 m5U 54 Y 55 => 3 diphosphate + tRNA Asn GUU AAC transcript D 20 Y 27 t6A 37 Y 39 m5U 54 Y 55 CCA  (mitochondrion)

8126. tRNA_Pro_UGG_CCU transcription in mitochondrion (tRNA_Pro_UGG_CCU_transcription_mitochondrion)
   21 ATP + 18 GTP + 14 CTP + 19 UTP => 72 diphosphate + tRNA Pro UGG CCU transcript  (mitochondrion)

8127. tRNA_Pro_UGG_CCU_m2G_10_mitochondrion
   S-adenosyl-L-methionine + tRNA Pro UGG CCU transcript => H+ + S-adenosyl-L-homocysteine + tRNA Pro UGG CCU transcript m2G 10  (mitochondrion)

8128. tRNA_Pro_UGG_CCU_D_20_mitochondrion
   H+ + NADPH + tRNA Pro UGG CCU transcript m2G 10 => NADP(+) + tRNA Pro UGG CCU transcript m2G 10 D 20  (mitochondrion)

8129. tRNA_Pro_UGG_CCU_Y_31_mitochondrion
   tRNA Pro UGG CCU transcript m2G 10 D 20 => tRNA Pro UGG CCU transcript m2G 10 D 20 Y 31  (mitochondrion)